Taurine and hypotaurine metabolism in Yarrowia lipolytica
Subsystem of v4.1.2 (Halion1/dFBA-Y.lipo), a genome-scale metabolic model of Yarrowia lipolytica. It holds 3 reactions and 3 genes.

- glutathione + L-alanine -> L-cysteinylglycine + L-gamma-glutamyl-L-alanine in the cytoplasm. g-glutamyltransferase (EC 2.3.2.2, 3.4.19.13), encoded by YALI0C11363g. Reaction included due to orthology with S. cerevisiae gene, added by getModelFromHomology
- H+ + L-glutamate -> CO2 + gamma-aminobutyrate in the cytoplasm. glutamate decarboxylase (EC 4.1.1.15), encoded by YALI0F08415g. PMID 11031268. Reaction included due to orthology and bidirectional BLAST with S. cerevisiae gene, added by getModelFromHomology
- H2O + L-glutamate + NAD -> 2-oxoglutarate + ammonium + H+ + NADH in the cytoplasm. glutamate dehydrogenase (NAD) (EC 1.4.1.2), encoded by YALI0E09603g. PMID 14554197. Reaction included due to orthology and bidirectional BLAST with S. cerevisiae gene, added by getModelFromHomology